Organism: Bos taurus
Category: Metabolic

Description:
A triglyceride (TG, triacylglycerol, TAG, or triacylglyceride) is an ester derived from glycerol and three fatty acids. Triglycerides are the main constituents of body fat in humans and other animals, as well as vegetable fat. They are also present in the blood to enable the bidirectional transference of adipose fat and blood glucose from the liver, and are a major component of human skin oils (Wikipedia). De novo biosynthesis of triglycerides is also known as the phosphatidic acid pathway, and it is mainly associated with the liver and adipose tissue. All membrane-localized enzymes are coloured dark green in the image. First, dihydroxyacetone phosphate (or glycerone phosphate) from glycolysis is used by the cytosolic enzyme glycerol-3-phosphate dehydrogenase [NAD(+)] to synthesize sn-glycerol 3-phosphate. Second, the mitochondrial outer membrane enzyme glycerol-3-phosphate acyltransferase esterifies an acyl-group to the sn-1 position of sn-glycerol 3-phosphate to form 1-acyl-sn-glycerol 3-phosphate (lysophosphatidic acid or LPA). The next three steps are localized to the endoplasmic reticulum membrane. The enzyme 1-acyl-sn-glycerol-3-phosphate acyltransferase converts LPA into phosphatidic acid (1,2-diacyl-sn-glycerol 3-phosphate) by esterifying an acyl-group to the sn-2 position of the glycerol backbone. Next, magnesium-dependent phosphatidate phosphatase catalyzes the conversion of phosphatidic acid into diacylglycerol. Last, the enzyme diacylglycerol O-acyltransferase synthesizes triacylglycerol from diacylglycerol and a fatty acyl-CoA.

Reactions:
1. NADH + Dihydroxyacetone phosphate + Hydrogen Ion => NAD + Glycerol 3-phosphate; catalysed by Glycerol-3-phosphate dehydrogenase [NAD(+)], cytoplasmic (GPD1)
2. Eicosanoyl-CoA + Glycerol 3-phosphate => Coenzyme A + LPA(20:0/0:0); catalysed by Dihydroxyacetone phosphate acyltransferase (GNPAT)
3. Transport: LPA(20:0/0:0) [Mitochondrial Outer Membrane] => LPA(20:0/0:0) [Endoplasmic Reticulum Membrane]
4. LPA(20:0/0:0) + Meadoyl-CoA => Coenzyme A + PA(20:0/20:3(5Z,8Z,11Z)); catalysed by 1-acyl-sn-glycerol-3-phosphate acyltransferase alpha (AGPAT1)
5. PA(20:0/20:3(5Z,8Z,11Z)) + Water => DG(20:0/20:3(5Z,8Z,11Z)/0:0) + Phosphate; catalysed by Lipin 1 (LPIN1)
6. Tetracosanoyl-CoA + DG(20:0/20:3(5Z,8Z,11Z)/0:0) => Coenzyme A + TG(20:0/20:3(5Z,8Z,11Z)/24:0); catalysed by Diacylglycerol O-acyltransferase 1 (DGAT1)

Linked pathways:
Glycolysis via Dihydroxyacetone phosphate

Proteins:
Glycerol-3-phosphate dehydrogenase [NAD(+)], cytoplasmic (GPD1, Q5EA88); Dihydroxyacetone phosphate acyltransferase (GNPAT, A4IF87); Lipin 1 (LPIN1, E1BPE8); Diacylglycerol O-acyltransferase 1 (DGAT1, Q8MK44); 1-acyl-sn-glycerol-3-phosphate acyltransferase alpha (AGPAT1, Q95JH2)

Metabolites:
Coenzyme A; DG(20:0/20:3(5Z,8Z,11Z)/0:0); Dihydroxyacetone phosphate; Eicosanoyl-CoA; Glycerol 3-phosphate; Hydrogen Ion; LPA(20:0/0:0); Meadoyl-CoA; NAD; NADH; PA(20:0/20:3(5Z,8Z,11Z)); Phosphate; TG(20:0/20:3(5Z,8Z,11Z)/24:0); Tetracosanoyl-CoA; Water

Pathway: De Novo Triacylglycerol Biosynthesis TG(20:0/20:3(5Z,8Z,11Z)/24:0) (SMP0076242, PW077258)